protein S-nitrosylation and denitrosylation in Pseudomonas mandelii
Subsystem of Pseudomonas_mandelii (AuReMe/HoloInteract), a genome-scale metabolic model of Pseudomonas mandelii. It holds 3 reactions and 1 gene.

- a [protein] 3-nitrosothio-L-alanine + glutathione <-> a [protein]-L-cysteine + S-nitrosoglutathione in the cytosol. RXN-17887, no gene assigned.
- S-nitrosoglutathione + NADH + H+ -> S-(hydroxysulfenamide)glutathione + NAD+ in the cytosol. S-(hydroxymethyl)glutathione dehydrogenase, encoded by K3369_RS06965.
- S-(hydroxysulfenamide)glutathione + glutathione -> glutathione disulfide + hydroxylamine in the cytosol. RXN-17886, no gene assigned.